One subsystem of Peptostreptococcaceae_MAG_01_testmultiplegenomes (TheMEMOLab/SalmonMicrobialGenomeAtlas_SMGA), a genome-scale metabolic model of an organism or community that the file does not name: 5 reactions and 2 genes.

1. Pyridoxamine Kinase, EC 2.7.1.35
   ATP + Pyridoxamine => ADP + proton + Pyridoxamine 5-phosphate  (cytosol)
   Genes: Peptostreptococcaceae_MAG_01__testmultiplegenomes.RAST.CDS.681

2. pyridoxal kinase, reversible
   ATP + Pyridoxal <=> ADP + proton + Pyridoxal 5-phosphate  (cytosol)
   Genes: Peptostreptococcaceae_MAG_01__testmultiplegenomes.RAST.CDS.681

3. Pyridoxal 5-phosphate synthase, EC 4.3.3.6
   Glyceraldehyde 3-phosphate + L-glutamine + D-ribulose 5-phosphate(2-) <=> L-glutamate + 3 Water + proton + hydrogenphosphate + Pyridoxal 5-phosphate  (cytosol)

4. O-Phospho-4-hydroxy-L-threonine:2-oxoglutarate aminotransferase, EC 2.6.1.52
   L-glutamate + 2-Oxo-3-hydroxy-4-phosphobutanoate <=> 2-Oxoglutarate + O-Phospho-4-hydroxy-L-threonine  (cytosol)
   Genes: Peptostreptococcaceae_MAG_01__testmultiplegenomes.RAST.CDS.1234

5. Pyridoxine Kinase, EC 2.7.1.35
   ATP + Pyridoxine => ADP + proton + Pyridoxine 5-phosphate  (cytosol)
   Genes: Peptostreptococcaceae_MAG_01__testmultiplegenomes.RAST.CDS.681

Subsystem: Vitamin B6 metabolism